L-histidine degradation VI in Pseudomonas putida KT2440
Subsystem of RA7 (SystemsBioinformatics/pub-data), a genome-scale metabolic model of Pseudomonas putida KT2440. It holds 3 reactions and 3 genes.

1. histidase (HISTIDINE-AMMONIA-LYASE-RXN), EC 4.3.1.3
   L-histidine => ammonium + urocanate  (system)
   Genes: PP_5032

2. urocanase (UROCANATE-HYDRATASE-RXN), EC 4.2.1.49
   urocanate + H2O => 4-imidazolone-5-propanoate  (system)
   Genes: PP_5033

3. imidazolonepropionase;imidazolone-5-propionate hydrolase;imidazole propionase (IMIDAZOLONEPROPIONASE-RXN), EC 3.5.2.7
   4-imidazolone-5-propanoate + H2O => N-formimino-L-glutamate  (system)
   Genes: PP_5030
   Evidence: PMID 16990261

Genes: PP_5033, PP_5032, PP_5030